Others in Enterococcus faecalis TUSoD Ef11
Subsystem of AGORA2 Enterococcus faecalis TUSoD Ef11, a genome-scale metabolic model of Enterococcus faecalis TUSoD Ef11, version 2.01. It holds 3 reactions and 6 genes.

reaction | equation | compartment | EC | gene rule | PMID
TMPH: Trimetaphosphate hydrolase | Water + Trimetaphosphate ⇌ proton + triphosphate(5-) | cytosol | - | WP_002389647.1 | -
TPRDPCOAS: triphosphoribosyl-dephospho-CoA synthase | ATP + Dephospho-CoA + proton ⇌ Adenine + 2-(5-triphosphoribosyl)-3-dephospho-CoA | cytosol | - | HMPREF0347_RS15830 or HMPREF0347_RS13000 or WP_002355212.1 or WP_002356624.1 | -
TRDOXOX: Peptide-methionine thioredoxin-disulfide S-oxidoreductase | Water + Peptide-L-methionine + Oxidized thioredoxin ⇌ Peptide-L-methionine (R)-S-oxide + Reduced thioredoxin | cytosol | - | HMPREF0347_RS18220 | -

Genes: WP_002389647.1, HMPREF0347_RS15830, HMPREF0347_RS13000, WP_002355212.1, WP_002356624.1, HMPREF0347_RS18220